AGORA2 Clostridium perfringens D str JGS1721: Purine catabolism
Organism: Clostridium perfringens D str JGS1721
16 reactions and 24 genes.

reaction | equation | compartment | EC | gene rule | PMID
5AIZCDC: 5aizc decarboxylase | 5-amino-1-(5-phospho-D-ribosyl)imidazole-4-carboxylate + H+ → 5-amino-1-(5-phospho-D-ribosyl)imidazole + CO2 | cytosol | 4.1.1.21 | (unknown gene and CJD_RS01260) or CJD_RS01260 | -
5HISAH: 5-Hydroxyisourate amidohydrolase | 5-Hydroxyisourate + H2O ⇌ 5-Hydroxy-2-oxo-4-ureido-2,5-dihydro-1H-imidazole-5-carboxylate + H+ | cytosol | - | CJD_RS14250 or WP_003475987.1 | -
ALLTNS: 2-oxo-4-hydroxy-4-carboxy-5-ureidoimidazoline decarboxylase | 5-Hydroxy-2-oxo-4-ureido-2,5-dihydro-1H-imidazole-5-carboxylate + H+ → Allantoin + CO2 | cytosol | 4.1.1.97 | WP_003473802.1 or WP_003476021.1 | -
ADA: Adenosine Deaminase | Adenosine + H2O + H+ → Inosine + Ammonium | cytosol | 3.5.4.4 | CJD_RS02270 or WP_003473612.1 | -
PUNP5: Purine-Nucleoside Phosphorylase (Inosine) | Inosine + phosphate ⇌ Hypoxanthine + alpha-D-Ribose 1-phosphate | cytosol | 2.4.2.1, 2.4.2.15 | (CJD_RS13135 or CJD_RS03885 or CJD_RS02325) or (WP_003455435.1 or I6G60_RS02520 or WP_003463799.1) or WP_003473921.1 | -
PUNP6: Purine-Nucleoside Phosphorylase (Deoxyinosine) | Deoxyinosine + phosphate ⇌ 2-Deoxy-D-ribose 1-phosphate + Hypoxanthine | cytosol | 2.4.2.1, 2.4.2.4 | (CJD_RS13135 or CJD_RS02325 or CJD_RS03885) or (I6G60_RS02520 or WP_003455435.1 or WP_003463799.1) | -
PUNP2: Purine-Nucleoside Phosphorylase (Deoxyadenosine) | 2-deoxyadenosine + phosphate ⇌ 2-Deoxy-D-ribose 1-phosphate + Adenine | cytosol | 2.4.2.1 | (CJD_RS03885 or CJD_RS02325 or CJD_RS13135) or (WP_003463799.1 or WP_003455435.1 or I6G60_RS02520) | -
PUNP4: Purine-Nucleoside Phosphorylase (Deoxyguanosine) | Deoxyguanosine + phosphate ⇌ 2-Deoxy-D-ribose 1-phosphate + Guanine | cytosol | 2.4.2.1, 2.4.2.4 | (CJD_RS02325 or CJD_RS03885 or CJD_RS13135) or (WP_003463799.1 or WP_003455435.1 or I6G60_RS02520) | -
GUAD: Guanine Deaminase | Guanine + H2O + H+ → Ammonium + Xanthine | cytosol | 3.5.4.3 | CJD_RS02270 or WP_003473612.1 | -
XPPTr: Xanthine phosphoribosyltransferase, reversible | Diphosphate + Xanthosine 5-phosphate ⇌ 5-Phospho-alpha-D-ribose 1-diphosphate + Xanthine | cytosol | 2.4.2.22, 2.4.2.8 | (CJD_RS10970 or CJD_RS02640) or (CJD_RS01845 or CJD_RS03295) | -
r0504: Xanthine:Oxygen Oxidoreductase | H2O + O2 + Xanthine → Hydrogen peroxide + Urate | cytosol | 1.17.3.2 | WP_003474358.1 | -
URNRT: Urate-3-ribonucleoside:orthophosphate D-ribosyltransferase | phosphate + Urate-3-ribonucleoside ⇌ alpha-D-Ribose 1-phosphate + Urate | cytosol | - | CJD_RS09070 or WP_003458658.1 | -
PNSDOPRT: Purine nucleoside:orthophosphate ribosyltransferase | Nebularine + phosphate ⇌ Purine + alpha-D-Ribose 1-phosphate | cytosol | - | I6G60_RS02520 or WP_003455435.1 or WP_003463799.1 | -
PUNP3: Purine-Nucleoside Phosphorylase (Guanosine) | Guanosine + phosphate ⇌ Guanine + alpha-D-Ribose 1-phosphate | cytosol | 2.4.2.1, 2.4.2.15 | (CJD_RS13135 or CJD_RS03885 or CJD_RS02325) or (WP_003463799.1 or I6G60_RS02520 or WP_003455435.1) or WP_003473921.1 | -
ADNUC: adenosine hydrolase | Adenosine + H2O → Adenine + D-ribose | cytosol | 3.2.2.8 | CJD_RS01305 | -
NTD11: 5-Nucleotidase (IMP) | H2O + IMP → Inosine + phosphate | cytosol | 3.1.3.5, 3.1.3.99 | CJD_RS02595 or CJD_RS02590 | -

Genes: CJD_RS01260, CJD_RS14250, WP_003475987.1, CJD_RS02270, WP_003473612.1, CJD_RS01305, WP_003473802.1, WP_003476021.1, CJD_RS02595, CJD_RS02590, I6G60_RS02520, WP_003455435.1, WP_003463799.1, CJD_RS03885, CJD_RS02325, CJD_RS13135, WP_003473921.1, CJD_RS09070, WP_003458658.1, CJD_RS10970, CJD_RS02640, CJD_RS01845, CJD_RS03295, WP_003474358.1